De Novo Triacylglycerol Biosynthesis TG(i-20:0/a-15:0/i-16:0) (SMP0107467, PW108508)

Organism: Rattus norvegicus
Category: Metabolite Pathway / Metabolic

Reactions
1. NADH + Dihydroxyacetone phosphate + Hydrogen Ion => NAD + Glycerol 3-phosphate; enzyme: Glycerol-3-phosphate dehydrogenase [NAD(+)], cytoplasmic (Gpd1l)
2. Isoeicosanoyl-CoA + Glycerol 3-phosphate => Coenzyme A + LPA(i-20:0/0:0); enzyme: Glycerol-3-phosphate acyltransferase 2, mitochondrial (Gpat2)
3. Transport: LPA(i-20:0/0:0) [Mitochondrial Outer Membrane] => LPA(i-20:0/0:0) [Endoplasmic Reticulum Membrane]
4. Anteisopentadecanoyl-CoA + LPA(i-20:0/0:0) => Coenzyme A + PA(i-20:0/a-15:0); enzyme: 1-acylglycerol-3-phosphate O-acyltransferase 1
5. Water + PA(i-20:0/a-15:0) => DG(i-20:0/a-15:0/0:0) + Phosphate; enzyme: Lipin 2
6. DG(i-20:0/a-15:0/0:0) + Isohexadecanoyl-CoA => Coenzyme A + TG(i-20:0/a-15:0/i-16:0); enzyme: Diacylglycerol O-acyltransferase (Dgat1)

Linked pathways
Glycolysis via Dihydroxyacetone phosphate

Proteins
Glycerol-3-phosphate dehydrogenase [NAD(+)] (Gpd1l, D3ZAP9); Glycerol-3-phosphate acyltransferase 2, mitochondrial (Gpat2, D3ZI76); 1-acylglycerol-3-phosphate O-acyltransferase 1; Lipin 2; Diacylglycerol O-acyltransferase 1 (Dgat1, Q9ERM3)

Metabolites
Anteisopentadecanoyl-CoA; Coenzyme A; DG(i-20:0/a-15:0/0:0); Dihydroxyacetone phosphate; Glycerol 3-phosphate; Hydrogen Ion; Isoeicosanoyl-CoA; Isohexadecanoyl-CoA; LPA(i-20:0/0:0); NAD; NADH; PA(i-20:0/a-15:0); Phosphate; TG(i-20:0/a-15:0/i-16:0); Water

Description
A triglyceride (TG, triacylglycerol, TAG, or triacylglyceride) is an ester derived from glycerol and three fatty acids. Triglycerides are the main constituents of body fat in humans and other animals, as well as vegetable fat. They are also present in the blood to enable the bidirectional transference of adipose fat and blood glucose from the liver, and are a major component of human skin oils (Wikipedia). De novo biosynthesis of triglycerides is also known as the phosphatidic acid pathway, and it is mainly associated with the liver and adipose tissue. All membrane-localized enzymes are coloured dark green in the image. First, dihydroxyacetone phosphate (or glycerone phosphate) from glycolysis is used by the cytosolic enzyme glycerol-3-phosphate dehydrogenase [NAD(+)] to synthesize sn-glycerol 3-phosphate. Second, the mitochondrial outer membrane enzyme glycerol-3-phosphate acyltransferase esterifies an acyl-group to the sn-1 position of sn-glycerol 3-phosphate to form 1-acyl-sn-glycerol 3-phosphate (lysophosphatidic acid or LPA). The next three steps are localized to the endoplasmic reticulum membrane. The enzyme 1-acyl-sn-glycerol-3-phosphate acyltransferase converts LPA into phosphatidic acid (1,2-diacyl-sn-glycerol 3-phosphate) by esterifying an acyl-group to the sn-2 position of the glycerol backbone. Next, magnesium-dependent phosphatidate phosphatase catalyzes the conversion of phosphatidic acid into diacylglycerol. Last, the enzyme diacylglycerol O-acyltransferase synthesizes triacylglycerol from diacylglycerol and a fatty acyl-CoA.

References
PMID 15057822, PMID 22673903